GTP Degradation and Molybdenum Cofactor Biosynthesis (SMP0464819)

Organism: Escherichia coli UMN026
Category: Metabolite Pathway / Metabolic
Propagated by homology from SMP0001902

Summary
GTP, produced in the nucleotide de novo biosyntheis pathway, interacts with a water molecule through a GTP cyclohydrolase resulting in a formate, hydrogen ion and a 7,8-dihydroneopterin 3'-triphosphate. The latter compound interacts with a water molecule through a dihydroneopterin triphosphate pyrophosphohydrolase resulting in the release of a pyrophosphate, a hydrogen ion and a 7,8-dihydroneopterin 3'-phosphate. The latter compound interacts with water spontaneously resulting in the release of a phosphate and a 7,8 dihydroneopterin. The latter compound interacts with a dihydroneopterin aldolase resulting in the release of a glycolaldehyde and a 6-hydroxymethyl-7,8-dihydropterin. This compound then is then diphosphorylated by reacting with a ATP driven 6-hydroxymethyl-7,8-dihydropterin pyrophosphokinase resulting in the release of a hydrogen ion, an AMP and 6-hydroxymethyl-7,8-dihydropterin diphosphate. GTP interacts with a cyclic pyranopterin monophosphate synthase resulting in the release of a diphosphate and a cyclic pyranopterin phosphate. The latter compound interacts with a thiocarboxylated small subunit of molybdopterin synthase (a protein) and a water molecule through a molybdopterin synthase resulting in the release of 4 hydrogen ions, 2 small subunits of molybdopterin synthase and a molybdopterin. The molybdopterin interacts with an ATP and a hydrogen ion through a molybdopterin adenylyltransferase resulting in the release of a diphosphate and a molybdopterin adenine dinucleotide. The latter compound is then metabolized by a hydrogen ion and a molybdate through a molybdopterin molybdenumtransferase resulting in the release of an AMP, a water molecule and a molybdopterin cofactor. The molybdopterin cofactor can procede to the guanylyl molybdenum cofactor biosynthesis pathway or it can be metabolized into a cytidylyl molybdenum cofactor by interacting with a CTP and a hydrogen ion through a molybdenym cofactor cytidylyltransferase resulting in the release of a pyrophosphate and a cytidyllyl molybdenum cofactor

References
PMID 1665332, PMID 8304099, PMID 9278503, PMID 1657895, PMID 1885548, PMID 9097040, PMID 8389741, PMID 16738553, PMID 1325970, PMID 8202364, PMID 8361352, PMID 8905232, PMID 8400364, PMID 1630901, PMID 3045084